beta-Lactam resistance - Heyndrickxia coagulans DSM 1 = ATCC 7050
KEGG pathway bcoa01501
Organism: Heyndrickxia coagulans DSM 1 = ATCC 7050 (Prokaryotes > Bacteria > Bacilli > Heyndrickxia)
The steps and any description are KEGG's general ones. This genome's genes are matched to them by orthology.
Class: Human Diseases > Drug resistance: antimicrobial

## Interactions and regulation (reference wiring, genes placed by orthology)
- Key: -> activation, -| inhibition, => induced expression, =| repressed expression, --- binding, -+- dissociation, ..> indirect effect, -/- lost interaction, ... state change.
- beta-Lactam antibiotics -| ponA; BF29_1378 [pbp2A]; BF29_1547 [abcA]/BF29_2195 [abcA]
- beta-Lactam antibiotics -> BF29_3361 [oppA] group (BF29_3361 [oppA], BF29_3362 [oppB], BF29_3363 [oppC], BF29_3364 [oppD], BF29_3365 [oppF]) (indirect effect)
- BF29_3361 [oppA] group -> BF29_1739 [nagZ] (indirect effect)

## Genes
- BF29_1739: hypothetical protein [K01207; EC 3.2.1.52]
- BF29_3361: bacterial extracellular solute-binding s, 5 Middle family protein [K15580]
- BF29_3362: binding--dependent transport system inner membrane component family protein [K15581]
- BF29_3363: binding--dependent transport system inner membrane component family protein [K15582]
- BF29_3364: hypothetical protein [K15583]
- BF29_3365: ABC transporter family protein [K10823]
- BF29_1547: ABC transporter family protein [K18104; EC 7.6.2.2]
- BF29_2195: ABC transporter family protein [K18104; EC 7.6.2.2]
- ponA (BF29_573): penicillin-binding protein 1A/1B [K05366; EC 2.4.99.28, 3.4.16.4]
- BF29_1378: penicillin-binding, 1A family protein [K12555; EC 2.4.99.28, 3.4.16.4]
